Reactions with no subsystem in Polaromonas sp. JS666 (part 1 of 3)
Subsystem of Polaromonas sp. JS666 (ModelSEED/ProjectNotebooks), a genome-scale metabolic model of Polaromonas sp. JS666. It holds 414 reactions and 288 genes.

reaction | equation | compartment | EC | gene rule | PMID
4-amino-5-hydroxymethyl-2-methylpyrimidine synthetase | H2O + AIR <=> 0.5 O2 + 2 H+ + Glycolaldehyde + Phosphate + Toxopyrimidine | cytosol | - | peg_4942 | -
Glycolate oxidase | Glycolate + Ubiquinone-8 <=> Glyoxalate + Ubiquinol-8 | cytosol | - | peg_4435 and peg_3446 and peg_3448 | -
aldehyde dehydrogenase (glyoxylate, NAD) | NAD + Glyoxalate + H2O <=> 2 H+ + NADH + Oxalate | cytosol | - | peg_1653 or peg_1122 or peg_4925 or peg_789 or peg_5195 or peg_3623 or peg_5095 | -
D-Glucose-6-phosphate ketol-isomerase | D-glucose-6-phosphate <=> D-fructose-6-phosphate | cytosol | 5.3.1.9 | peg_1156 | -
ATP:D-fructose 6-phosphotransferase | ATP + D-Fructose <=> D-fructose-6-phosphate + ADP | cytosol | 2.7.1.1, 2.7.1.4 | peg_4760 | -
Phospholipase A1 (phosphatidylethanolamine, n-C12:0) (periplasm) | H2O + phosphatidylethanolamine didodecanoyl <=> H+ + ddca + 2-Acyl-sn-glycero-3-phosphoethanolamine dodecanoyl | cytosol | 3.1.1.32 | peg_4355 | -
Phospholipase A1 (phosphatidate, n-C12:0) (periplasm) | H2O + 1,2-didodecanoyl-sn-glycerol 3-phosphate <=> H+ + 2-dodecanoyl-sn-glycerol 3-phosphate + ddca | cytosol | 3.1.1.32 | peg_4355 | -
Phospholipase A2 (phosphatidate, n-C12:0) (periplasm) | H2O + 1,2-didodecanoyl-sn-glycerol 3-phosphate <=> H+ + 1-dodecanoyl-sn-glycerol 3-phosphate + ddca | cytosol | 3.1.1.4 | peg_4355 | -
Phospholipase A2 (phosphatidylethanolamine, n-C12:0) (periplasm) | H2O + phosphatidylethanolamine didodecanoyl <=> H+ + 1-Acyl-sn-glycero-3-phosphoethanolamine dodecanoyl + ddca | cytosol | 3.1.1.4 | peg_4355 | -
Phospholipase A1 (phosphatidylglycerol, n-C12:0) (periplasm) | H2O + Phosphatidylglycerol didodecanoyl <=> H+ + 2-Acyl-sn-glycero-3-phosphoglycerol dodecanoyl + ddca | cytosol | 3.1.1.32 | peg_4355 | -
Phospholipase A2 (phosphatidylglycerol, n-C12:0) (periplasm) | H2O + Phosphatidylglycerol didodecanoyl <=> H+ + 1-Acyl-sn-glycero-3-phosphoglycerol dodecanoyl + ddca | cytosol | 3.1.1.4 | peg_4355 | -
Lysophospholipase L1 (2-acylglycerophosphotidate, n-C12:0) (periplasm) | H2O + 1-dodecanoyl-sn-glycerol 3-phosphate <=> H+ + ddca + Glycerol-3-phosphate | cytosol | 3.1.1.5 | peg_5019 | -
Glycerophosphodiester phosphodiesterase (Glycerophosphoglycerol) | H2O + Glycerophosphoglycerol <=> Glycerol + Glycerol-3-phosphate | cytosol | 3.1.4.46 | peg_2881 or peg_1075 or peg_1074 or peg_1778 or peg_3081 | -
Phosphatidylglycerol synthase (n-C16:1) | CDP-1,2-dihexadec-9-enoylglycerol + Glycerol-3-phosphate <=> CMP + Phosphatidylglycerophosphate dihexadec-9-enoyl | cytosol | 2.7.8.5 | peg_2054 | -
phosphatidylglycerol phosphate phosphatase (n-C16:1) | H2O + Phosphatidylglycerophosphate dihexadec-9-enoyl => Phosphatidylglycerol dihexadec-9-enoyl + H+ + Phosphate | cytosol | 3.1.3.27 | peg_1078 | -
Phospholipase A1 (phosphatidylglycerol, n-C16:1) (periplasm) | Phosphatidylglycerol dihexadec-9-enoyl + H2O <=> H+ + 2-Acyl-sn-glycero-3-phosphoglycerol hexadec-9-enoyl + hexadecenoate | cytosol | 3.1.1.32 | peg_4355 | -
Phospholipase A1 (phosphatidate, n-C16:1) (periplasm) | 1,2-dihexadec-9-enoyl-sn-glycerol 3-phosphate + H2O <=> H+ + hexadecenoate + 2-hexadec-9-enoyl-sn-glycerol 3-phosphate | cytosol | 3.1.1.32 | peg_4355 | -
Phospholipase A2 (phosphatidate, n-C16:1) (periplasm) | 1,2-dihexadec-9-enoyl-sn-glycerol 3-phosphate + H2O <=> H+ + hexadecenoate + 1-hexadec-9-enoyl-sn-glycerol 3-phosphate | cytosol | 3.1.1.4 | peg_4355 | -
Phospholipase A1 (phosphatidylethanolamine, n-C16:1) (periplasm) | H2O + phosphatidylethanolamine dihexadec-9enoyl <=> H+ + hexadecenoate + 2-Acyl-sn-glycero-3-phosphoethanolamine hexadec-9-enoyl | cytosol | 3.1.1.32 | peg_4355 | -
Phospholipase A2 (phosphatidylethanolamine, n-C16:1) (periplasm) | H2O + phosphatidylethanolamine dihexadec-9enoyl <=> H+ + hexadecenoate + 1-Acyl-sn-glycero-3-phosphoethanolamine hexadec-9-enoyl | cytosol | 3.1.1.4 | peg_4355 | -
Phospholipase A2 (phosphatidylglycerol, n-C16:1) (periplasm) | Phosphatidylglycerol dihexadec-9-enoyl + H2O <=> H+ + 1-Acyl-sn-glycero-3-phosphoglycerol hexadec-9-enoyl + hexadecenoate | cytosol | 3.1.1.4 | peg_4355 | -
fatty-acid--CoA ligase (hexadecenoate), peroxisomal | H+ + hexadecenoate + CoA + ATP => PPi + Hexadecenoyl-CoA + AMP | cytosol | - | peg_3982 or peg_1393 or peg_762 or peg_1499 or peg_4231 or peg_4297 or peg_837 or peg_806 or peg_835 or peg_1148 or peg_2519 | -
Lysophospholipase L2 (2-acylglycerophosphotidate, n-C16:1) | H2O + 2-hexadec-9-enoyl-sn-glycerol 3-phosphate <=> H+ + hexadecenoate + Glycerol-3-phosphate | cytosol | 3.1.1.5 | peg_5019 | -
Phosphatidylglycerol synthase (n-C16:0) | CDP-1,2-dihexadecanoylglycerol + Glycerol-3-phosphate <=> Phosphatidylglycerophosphate dihexadecanoyl + CMP | cytosol | 2.7.8.5 | peg_2054 | -
phosphatidylglycerol phosphate phosphatase (n-C16:0) | Phosphatidylglycerophosphate dihexadecanoyl + H2O => H+ + Phosphate + Phosphatidylglycerol dihexadecanoyl | cytosol | 3.1.3.27 | peg_1078 | -
Phospholipase A1 (phosphatidylglycerol, n-C16:0) (periplasm) | H2O + Phosphatidylglycerol dihexadecanoyl <=> H+ + 2-Acyl-sn-glycero-3-phosphoglycerol hexadecanoyl + Palmitate | cytosol | 3.1.1.32 | peg_4355 | -
Phospholipase A1 (phosphatidate, n-C16:0) (periplasm) | 1,2-dihexadecanoyl-sn-glycerol 3-phosphate + H2O <=> H+ + Palmitate + 2-hexadecanoyl-sn-glycerol 3-phosphate | cytosol | 3.1.1.32 | peg_4355 | -
Phospholipase A2 (phosphatidate, n-C16:0) (periplasm) | 1,2-dihexadecanoyl-sn-glycerol 3-phosphate + H2O <=> H+ + 1-hexadecanoyl-sn-glycerol 3-phosphate + Palmitate | cytosol | 3.1.1.4 | peg_4355 | -
Phospholipase A2 (phosphatidylethanolamine, n-C16:0) (periplasm) | H2O + phosphatidylethanolamine dihexadecanoyl <=> H+ + 1-Acyl-sn-glycero-3-phosphoethanolamine hexadecanoyl + Palmitate | cytosol | 3.1.1.4 | peg_4355 | -
Phospholipase A1 (phosphatidylethanolamine, n-C16:0) (periplasm) | H2O + phosphatidylethanolamine dihexadecanoyl <=> H+ + 2-Acyl-sn-glycero-3-phosphoethanolamine (n-C16:0) + Palmitate | cytosol | 3.1.1.32 | peg_4355 | -
Phospholipase A2 (phosphatidylglycerol, n-C16:0) (periplasm) | H2O + Phosphatidylglycerol dihexadecanoyl <=> H+ + 1-Acyl-sn-glycero-3-phosphoglycerol hexadecanoyl + Palmitate | cytosol | 3.1.1.4 | peg_4355 | -
Lysophospholipase L1 (2-acylglycerophosphotidate, n-C16:0) (periplasm) | 1-hexadecanoyl-sn-glycerol 3-phosphate + H2O <=> H+ + Palmitate + Glycerol-3-phosphate | cytosol | 3.1.1.5 | peg_5019 | -
Phosphatidylglycerol synthase (n-C18:1) | CDP-1,2-dioctadec-11-enoylglycerol + Glycerol-3-phosphate <=> CMP + Phosphatidylglycerophosphate dioctadec-11-enoyl | cytosol | 2.7.8.5 | peg_2054 | -
phosphatidylglycerol phosphate phosphatase (n-C18:1) | H2O + Phosphatidylglycerophosphate dioctadec-11-enoyl => H+ + Phosphatidylglycerol dioctadec-11-enoyl + Phosphate | cytosol | 3.1.3.27 | peg_1078 | -
Phospholipase A1 (phosphatidylglycerol, n-C18:1) (periplasm) | Phosphatidylglycerol dioctadec-11-enoyl + H2O <=> H+ + 2-Acyl-sn-glycero-3-phosphoglycerol octadec-11-enoyl + octadecenoate | cytosol | 3.1.1.32 | peg_4355 | -
Phospholipase A1 (phosphatidate, n-C18:1) (periplasm) | 1,2-dioctadec-11-enoyl-sn-glycerol 3-phosphate + H2O <=> H+ + octadecenoate + 2-octadec-11-enoyl-sn-glycerol 3-phosphate | cytosol | 3.1.1.32 | peg_4355 | -
Phospholipase A2 (phosphatidate, n-C18:1) (periplasm) | 1,2-dioctadec-11-enoyl-sn-glycerol 3-phosphate + H2O <=> 1-octadec-11-enoyl-sn-glycerol 3-phosphate + H+ + octadecenoate | cytosol | 3.1.1.4 | peg_4355 | -
Phospholipase A1 (phosphatidylethanolamine, n-C18:1) (periplasm) | H2O + phosphatidylethanolamine dioctadec-11-enoyl <=> H+ + 2-Acyl-sn-glycero-3-phosphoethanolamine octadec-11-enoyl + octadecenoate | cytosol | 3.1.1.32 | peg_4355 | -
Phospholipase A2 (phosphatidylethanolamine, n-C18:1) (periplasm) | H2O + phosphatidylethanolamine dioctadec-11-enoyl <=> L-2-Lysophosphatidylethanolamine + H+ + octadecenoate | cytosol | 3.1.1.4 | peg_4355 | -
Phospholipase A2 (phosphatidylethanolamine, n-C18:0) (periplasm) | H2O + phosphatidylethanolamine dioctadecanoyl <=> L-2-Lysophosphatidylethanolamine + 3 H+ + ocdca_C18H35O2 | cytosol | - | peg_4355 | -
Phospholipase A2 (phosphatidate, n-C18:0) (periplasm) | 1,2-dioctadecanoyl-sn-glycerol 3-phosphate + H2O <=> H+ + ocdca_C18H35O2 + 1-octadecanoyl-sn-glycerol 3-phosphate | cytosol | - | peg_4355 | -
Phospholipase A1 (phosphatidylglycerol, n-C18:0) (periplasm) | H2O + Phosphatidylglycerol dioctadecanoyl <=> H+ + ocdca_C18H35O2 + 2-Acyl-sn-glycero-3-phosphoglycerol octadecanoyl | cytosol | - | peg_4355 | -
Phospholipase A1 (phosphatidylethanolamine, n-C18:0) (periplasm) | H2O + phosphatidylethanolamine dioctadecanoyl <=> H+ + ocdca_C18H35O2 + 2-Acyl-sn-glycero-3-phosphoethanolamine (n-C18:0) | cytosol | - | peg_4355 | -
Phospholipase A1 (phosphatidate, n-C18:0) (periplasm) | 1,2-dioctadecanoyl-sn-glycerol 3-phosphate + H2O <=> H+ + 2-octadecanoyl-sn-glycerol 3-phosphate + ocdca_C18H35O2 | cytosol | - | peg_4355 | -
Lysophospholipase L2 (2-acylglycerophosphoglycerol, n-C18:0) | H2O + 2-Acyl-sn-glycero-3-phosphoglycerol octadecanoyl <=> H+ + Glycerophosphoglycerol + ocdca_C18H35O2 | cytosol | - | peg_5019 | -
Lysophospholipase L1 (2-acylglycerophosphoglycerol, n-C18:0) (periplasm) | 1-Acyl-sn-glycero-3-phosphoglycerol octadecanoyl + H2O <=> H+ + Glycerophosphoglycerol + ocdca_C18H35O2 | cytosol | - | peg_5019 | -
Lysophospholipase L2 (2-acylglycerophosphoglycerol, n-C18:1) | H2O + 2-Acyl-sn-glycero-3-phosphoglycerol octadec-11-enoyl <=> H+ + Glycerophosphoglycerol + octadecenoate | cytosol | 3.1.1.5 | peg_5019 | -
Lysophospholipase L2 (2-acylglycerophosphoglycerol, n-C18:0) | H2O + 2-Acyl-sn-glycero-3-phosphoglycerol octadecanoyl <=> H+ + Glycerophosphoglycerol + ocdca | cytosol | 3.1.1.5 | peg_5019 | -
Phospholipase A1 (phosphatidate, n-C18:0) (periplasm) | 1,2-dioctadecanoyl-sn-glycerol 3-phosphate + H2O <=> H+ + 2-octadecanoyl-sn-glycerol 3-phosphate + ocdca | cytosol | 3.1.1.32 | peg_4355 | -
Phospholipase A2 (phosphatidate, n-C18:0) (periplasm) | 1,2-dioctadecanoyl-sn-glycerol 3-phosphate + H2O <=> H+ + 1-octadecanoyl-sn-glycerol 3-phosphate + ocdca | cytosol | 3.1.1.4 | peg_4355 | -
Phospholipase A1 (phosphatidylethanolamine, n-C18:0) (periplasm) | H2O + phosphatidylethanolamine dioctadecanoyl <=> H+ + 2-Acyl-sn-glycero-3-phosphoethanolamine (n-C18:0) + ocdca | cytosol | 3.1.1.32 | peg_4355 | -
Phospholipase A1 (phosphatidylglycerol, n-C18:0) (periplasm) | H2O + Phosphatidylglycerol dioctadecanoyl <=> H+ + 2-Acyl-sn-glycero-3-phosphoglycerol octadecanoyl + ocdca | cytosol | 3.1.1.32 | peg_4355 | -
Phospholipase A2 (phosphatidylethanolamine, n-C18:0) (periplasm) | H2O + phosphatidylethanolamine dioctadecanoyl <=> L-2-Lysophosphatidylethanolamine + 3 H+ + ocdca | cytosol | 3.1.1.4 | peg_4355 | -
Phospholipase A2 (phosphatidylglycerol, n-C18:0) (periplasm) | H2O + Phosphatidylglycerol dioctadecanoyl <=> H+ + 1-Acyl-sn-glycero-3-phosphoglycerol octadecanoyl + ocdca | cytosol | 3.1.1.4 | peg_4355 | -
Lysophospholipase L2 (2-acylglycerophosphotidate, n-C18:0) | 2-octadecanoyl-sn-glycerol 3-phosphate + H2O <=> H+ + Glycerol-3-phosphate + ocdca | cytosol | 3.1.1.5 | peg_5019 | -
Phosphatidylglycerol synthase (n-C18:0) | CDP-1,2-dioctadecanoylglycerol + Glycerol-3-phosphate <=> Phosphatidylglycerophosphate dioctadecanoyl + CMP | cytosol | 2.7.8.5 | peg_2054 | -
phosphatidylglycerol phosphate phosphatase (n-C18:0) | H2O + Phosphatidylglycerophosphate dioctadecanoyl => H+ + Phosphate + Phosphatidylglycerol dioctadecanoyl | cytosol | 3.1.3.27 | peg_1078 | -
stearoyl-cardiolipin synthase | 2 Phosphatidylglycerol dioctadecanoyl <=> Stearoylcardiolipin (B. subtilis) + Glycerol | cytosol | - | peg_4302 or peg_3066 or peg_4955 | -
isohexadecanoyl-cardiolipin synthase | 2 Diisohexadecanoylphosphatidylglycerol <=> Glycerol + Isohexadecanoylcardiolipin (B. subtilis) | cytosol | - | peg_4302 or peg_3066 or peg_4955 | -
anteisopentadecanoyl-cardiolipin synthase | 2 Dianteisopentadecanoylphosphatidylglycerol <=> Glycerol + Anteisopentadecanoylcardiolipin (B. subtilis) | cytosol | - | peg_4302 or peg_3066 or peg_4955 | -
isopentadecanoyl-cardiolipin synthase | 2 Diisopentadecanoylphosphatidylglycerol <=> Glycerol + Isopentadecanoylcardiolipin (B. subtilis) | cytosol | - | peg_4302 or peg_3066 or peg_4955 | -
myristoyl-cardiolipin synthase | 2 Phosphatidylglycerol ditetradecanoyl <=> Myristoylcardiolipin (B. subtilis) + Glycerol | cytosol | - | peg_4302 or peg_3066 or peg_4955 | -
palmitoyl-cardiolipin synthase | 2 Phosphatidylglycerol dihexadecanoyl <=> Glycerol + Palmitoylcardiolipin (B. subtilis) | cytosol | - | peg_4302 or peg_3066 or peg_4955 | -
isotetradecanoyl-cardiolipin synthase | 2 Diisotetradecanoylphosphatidylglycerol <=> Isotetradecanoylcardiolipin (B. subtilis) + Glycerol | cytosol | - | peg_4302 or peg_3066 or peg_4955 | -
anteisoheptadecanoyl-cardiolipin synthase | 2 Dianteisoheptadecanoylphosphatidylglycerol <=> Glycerol + Anteisoheptadecanoylcardiolipin (B. subtilis) | cytosol | - | peg_4302 or peg_3066 or peg_4955 | -
isoheptadecanoyl-cardiolipin synthase | 2 Diisoheptadecanoylphosphatidylglycerol <=> Isoheptadecanoylcardiolipin (B. subtilis) + Glycerol | cytosol | - | peg_4302 or peg_3066 or peg_4955 | -
Biomass | 6.76407e-05 Bactoprenyl diphosphate + 3.57782e-05 Zn2+ + 5.82852e-06 S-Adenosyl-L-methionine + 6.42426e-06 GMP + 3.51296e-06 NAD + 3.78759e-06 Heme + 1.66889e-05 Dianteisoheptadecanoylphosphatidylglycerol + 7.2223e-06 CMP + 6.51423e-06 ACP + 8.89047e-06 Isoheptadecanoylcardiolipin (B. subtilis) + 5.24962e-06 Tetrahydrofolate + 0.5 Protein + 3.6914e-05 Cu2+ + 4.84496e-06 CTP + 3.04395e-06 CoA + 1.57134e-05 Spermidine + 40 ATP + 1.60875e-05 Phosphatidylglycerol dioctadecanoyl + 1.66889e-05 Diisoheptadecanoylphosphatidylglycerol + 3.94166e-05 Co2+ + 4.15282e-05 Fe2+ + 7.59994e-06 GSH + 1.32135e-05 PPi + 0.05 mRNA + 4.22833e-05 Mn2+ + 4.47227e-06 GTP + 3.20328e-06 Ubiquinone-8 + 5.0888e-06 5-Methyltetrahydrofolate + 5.81395e-05 Ca2+ + 6.18506e-06 Riboflavin + 5.27343e-06 GDP + 1.49844e-05 core oligosaccharide lipid A + 9.68992e-05 Mg + 4.15282e-05 fe3 + 2.42248e-05 Sulfate + 3.13844e-06 NADP + 8.89047e-06 Anteisoheptadecanoylcardiolipin (B. subtilis) + 2.58398e-05 Putrescine + 8.54993e-06 Stearoylcardiolipin (B. subtilis) + 1.47282e-06 Calomide + 4.93754e-06 10-Formyltetrahydrofolate + 6.72133e-06 AMP + 0.025 DNA + 5.79945e-06 CDP + 40 H2O + 5.49783e-06 TPP + 9.45358e-06 Pyridoxal phosphate + 3.15338e-05 Peptidoglycan polymer (n subunits) + 6.64452e-05 Cl- + 2.97009e-06 FAD + 5.96303e-05 K+ => 40 H+ + Biomass + 3.15338e-05 Peptidoglycan polymer (n-1 subunits) + 1.47282e-06 Cobinamide + 40 Phosphate + 40 ADP + 1.47282e-06 Dimethylbenzimidazole + 6.51423e-06 apo-ACP | cytosol | - | BOF | -
Peptidoglycan subunit synthesis | Undecaprenyl-diphospho-N-acetylmuramoyl--N-acetylglucosamine-L-ala-D-glu-meso-2-6-diaminopimeloyl-D-ala-D-ala + Peptidoglycan polymer (n-1 subunits) <=> Bactoprenyl diphosphate + Peptidoglycan polymer (n subunits) | cytosol | - | peg_3154 | -
Phospholipase A2 (phosphatidylglycerol, n-C18:0) (periplasm) | H2O + Phosphatidylglycerol dioctadecanoyl <=> H+ + 1-Acyl-sn-glycero-3-phosphoglycerol octadecanoyl + ocdca_C18H35O2 | cytosol | - | peg_4355 | -
Lysophospholipase L2 (2-acylglycerophosphoethanolamine, n-C18:0) | H2O + 2-Acyl-sn-glycero-3-phosphoethanolamine (n-C18:0) <=> H+ + ocdca_C18H35O2 + Glycerophosphoethanolamine | cytosol | - | peg_5019 | -
Lysophospholipase L2 (2-acylglycerophosphoethanolamine, n-C12:0) | H2O + 2-Acyl-sn-glycero-3-phosphoethanolamine dodecanoyl <=> H+ + Glycerophosphoethanolamine + ddca | cytosol | 3.1.1.5 | peg_5019 | -
Lysophospholipase L2 (2-acylglycerophosphoethanolamine, n-C14:0) | H2O + 2-Acyl-sn-glycero-3-phosphoethanolamine tetradecanoyl <=> H+ + Glycerophosphoethanolamine + Myristic acid | cytosol | 3.1.1.5 | peg_5019 | -
Lysophospholipase L2 (2-acylglycerophosphoethanolamine, n-C16:0) | H2O + 2-Acyl-sn-glycero-3-phosphoethanolamine (n-C16:0) <=> H+ + Glycerophosphoethanolamine + Palmitate | cytosol | 3.1.1.5 | peg_5019 | -
Lysophospholipase L2 (2-acylglycerophosphotidate, n-C16:0) | H2O + 2-hexadecanoyl-sn-glycerol 3-phosphate <=> H+ + Palmitate + Glycerol-3-phosphate | cytosol | 3.1.1.5 | peg_5019 | -
Lysophospholipase L2 (2-acylglycerophosphotidate, n-C18:0) | 2-octadecanoyl-sn-glycerol 3-phosphate + H2O <=> H+ + ocdca_C18H35O2 + Glycerol-3-phosphate | cytosol | - | peg_5019 | -
Lysophospholipase L1 (2-acylglycerophosphotidate, n-C18:0) (periplasm) | H2O + 1-octadecanoyl-sn-glycerol 3-phosphate <=> H+ + ocdca_C18H35O2 + Glycerol-3-phosphate | cytosol | - | peg_5019 | -
Phosphatidylglycerol synthase (n-C14:0) | CDP-1,2-ditetradecanoylglycerol + Glycerol-3-phosphate <=> Phosphatidylglycerophosphate ditetradecanoyl + CMP | cytosol | 2.7.8.5 | peg_2054 | -
phosphatidylglycerol phosphate phosphatase (n-C14:0) | Phosphatidylglycerophosphate ditetradecanoyl + H2O => H+ + Phosphate + Phosphatidylglycerol ditetradecanoyl | cytosol | 3.1.3.27 | peg_1078 | -
Phospholipase A1 (phosphatidylglycerol, n-C14:0) (periplasm) | H2O + Phosphatidylglycerol ditetradecanoyl <=> H+ + 2-Acyl-sn-glycero-3-phosphoglycerol tetradecanoyl + Myristic acid | cytosol | 3.1.1.32 | peg_4355 | -
Phospholipase A1 (phosphatidate, n-C14:0) (periplasm) | 1,2-ditetradecanoyl-sn-glycerol 3-phosphate + H2O <=> H+ + Myristic acid + 2-tetradecanoyl-sn-glycerol 3-phosphate | cytosol | 3.1.1.32 | peg_4355 | -
Phospholipase A1 (phosphatidylethanolamine, n-C14:0) (periplasm) | phosphatidylethanolamine ditetradecanoyl + H2O <=> H+ + 2-Acyl-sn-glycero-3-phosphoethanolamine tetradecanoyl + Myristic acid | cytosol | 3.1.1.32 | peg_4355 | -
Phospholipase A2 (phosphatidate, n-C14:0) (periplasm) | 1,2-ditetradecanoyl-sn-glycerol 3-phosphate + H2O <=> 1-tetradecanoyl-sn-glycerol 3-phosphate + H+ + Myristic acid | cytosol | 3.1.1.4 | peg_4355 | -
Phospholipase A2 (phosphatidylethanolamine, n-C14:0) (periplasm) | phosphatidylethanolamine ditetradecanoyl + H2O <=> H+ + 1-Acyl-sn-glycero-3-phosphoethanolamine tetradecanoyl + Myristic acid | cytosol | 3.1.1.4 | peg_4355 | -
Phospholipase A2 (phosphatidylglycerol, n-C14:0) (periplasm) | H2O + Phosphatidylglycerol ditetradecanoyl <=> H+ + 1-Acyl-sn-glycero-3-phosphoglycerol tetradecanoyl + Myristic acid | cytosol | 3.1.1.4 | peg_4355 | -
Lysophospholipase L1 (2-acylglycerophosphotidate, n-C14:0) (periplasm) | 1-tetradecanoyl-sn-glycerol 3-phosphate + H2O <=> H+ + Glycerol-3-phosphate + Myristic acid | cytosol | 3.1.1.5 | peg_5019 | -
Phosphatidylglycerol synthase (n-C12:0) | CDP-1,2-didodecanoylglycerol + Glycerol-3-phosphate <=> Phosphatidylglycerophosphate didodecanoyl + CMP | cytosol | 2.7.8.5 | peg_2054 | -
phosphatidylglycerol phosphate phosphatase (n-C14:0) | H2O + Phosphatidylglycerophosphate didodecanoyl => H+ + Phosphate + Phosphatidylglycerol didodecanoyl | cytosol | 3.1.3.27 | peg_1078 | -
Phosphatidylglycerol synthase (n-C14:1) | CDP-1,2-ditetradec-7-enoylglycerol + Glycerol-3-phosphate <=> Phosphatidylglycerophosphate ditetradec-7-enoyl + CMP | cytosol | 2.7.8.5 | peg_2054 | -
phosphatidylglycerol phosphate phosphatase (n-C14:1) | Phosphatidylglycerophosphate ditetradec-7-enoyl + H2O => H+ + Phosphatidylglycerol ditetradec-7-enoyl + Phosphate | cytosol | 3.1.3.27 | peg_1078 | -
Phospholipase A1 (phosphatidylglycerol, n-C14:1) (periplasm) | Phosphatidylglycerol ditetradec-7-enoyl + H2O <=> H+ + tetradecenoate + 2-Acyl-sn-glycero-3-phosphoglycerol tetradec-7-enoyl | cytosol | 3.1.1.32 | peg_4355 | -
Phospholipase A1 (phosphatidate, n-C14:1) (periplasm) | 1,2-ditetradec-7-enoyl-sn-glycerol 3-phosphate + H2O <=> H+ + tetradecenoate + 2-tetradec-7-enoyl-sn-glycerol 3-phosphate | cytosol | 3.1.1.32 | peg_4355 | -
Phospholipase A1 (phosphatidylethanolamine, n-C14:1) (periplasm) | H2O + phosphatidylethanolamine ditetradec-7-enoyl <=> H+ + tetradecenoate + 2-Acyl-sn-glycero-3-phosphoethanolamine tetradec-7-enoyl | cytosol | 3.1.1.32 | peg_4355 | -
Phospholipase A2 (phosphatidate, n-C14:1) (periplasm) | 1,2-ditetradec-7-enoyl-sn-glycerol 3-phosphate + H2O <=> H+ + 1-tetradec-7-enoyl-sn-glycerol 3-phosphate + tetradecenoate | cytosol | 3.1.1.4 | peg_4355 | -
Phospholipase A2 (phosphatidylethanolamine, n-C14:1) (periplasm) | H2O + phosphatidylethanolamine ditetradec-7-enoyl <=> H+ + tetradecenoate + 1-Acyl-sn-glycero-3-phosphoethanolamine tetradec-7-enoyl | cytosol | 3.1.1.4 | peg_4355 | -
Phospholipase A2 (phosphatidylglycerol, n-C14:1) (periplasm) | Phosphatidylglycerol ditetradec-7-enoyl + H2O <=> H+ + 1-Acyl-sn-glycero-3-phosphoglycerol tetradec-7-enoyl + tetradecenoate | cytosol | 3.1.1.4 | peg_4355 | -
Lysophospholipase L1 (2-acylglycerophosphotidate, n-C14:1) (periplasm) | 1-tetradec-7-enoyl-sn-glycerol 3-phosphate + H2O <=> H+ + tetradecenoate + Glycerol-3-phosphate | cytosol | 3.1.1.5 | peg_5019 | -
glycerol-3-phosphate acyltransferase (C18:0) | Octadecanoyl-ACP + Glycerol-3-phosphate => ACP + 1-octadecanoyl-sn-glycerol 3-phosphate | cytosol | 2.3.1.15 | peg_187 and peg_5122 | -
2-methylbutanoyl-CoA:[acyl-carrier-protein] transferase | ACP + 2-Methylbutyryl-CoA <=> 2-methylbutyryl-ACP + CoA | cytosol | 2.3.1.0 | peg_5125 | -
4-methyl-3-oxo-hexanoyl-ACP:malonyl-[acyl-carrier-protein] C-acyltransferase (decarboxylating) | 2-methylbutyryl-ACP + H+ + Malonyl-acyl-carrierprotein- => CO2 + 4-methyl-3-oxo-hexanoyl-ACP + ACP | cytosol | 2.3.1.0 | peg_5128 and peg_5123 | -
3-methylbutanoyl-CoA:[acyl-carrier-protein] transferase | Isovaleryl-CoA + ACP <=> isovaleryl-ACP + CoA | cytosol | 2.3.1.0 | peg_5125 | -
3-methylbutanoyl-ACP:malonyl-[acyl-carrier-protein] C-acyltransferase (decarboxylating) | H+ + isovaleryl-ACP + Malonyl-acyl-carrierprotein- => 5-methyl-3-oxo-hexanoyl-ACP + CO2 + ACP | cytosol | 2.3.1.0 | peg_5128 and peg_5123 | -
14-methyl-hexa-decanoyl-ACP:[acyl-carrier-protein] transferase | CoA + 14-methyl-hexa-decanoyl-ACP <=> fa12coa + ACP | cytosol | 2.3.1.0 | peg_5125 | -
anteisoheptadecanoyl-1-acylglycerol-3-phosphate O-acyltransferase | fa12coa + 1-anteisoheptadecanoyl-sn-glycerol 3-phosphate => CoA + 1,2-dianteisoheptadecanoyl-sn-glycerol 3-phosphate | cytosol | 2.3.1.51 | peg_3320 or peg_3255 | -
anteisoheptadecanoyl-phosphatidate cytidylyltransferase | CTP + 1,2-dianteisoheptadecanoyl-sn-glycerol 3-phosphate <=> PPi + CDP-1,2-dianteisoheptadecanoylglycerol | cytosol | 2.7.7.41 | peg_408 or peg_3321 | -
anteisoheptadecanoyl-CDPdiacylglycerol-serine O-phosphatidyltransferase | L-Serine + CDP-1,2-dianteisoheptadecanoylglycerol => H+ + CMP + Dianteisoheptadecanoylphosphatidylserine | cytosol | 2.7.8.8 | peg_3756 | -
anteisoheptadecanoyl-CDPdiacylglycerol:sn-glycerol-3-phosphate 3-phosphatidyltransferase | CDP-1,2-dianteisoheptadecanoylglycerol + Glycerol-3-phosphate <=> CMP + Dianteisoheptadecanoylphosphatidylglycerophosphate | cytosol | 2.7.8.5 | peg_2054 | -
anteisoheptadecanoyl-Phosphatidylglycerophosphate phosphohydrolase | H2O + Dianteisoheptadecanoylphosphatidylglycerophosphate => H+ + Dianteisoheptadecanoylphosphatidylglycerol + Phosphate | cytosol | 3.1.3.27 | peg_1078 | -
anteisoheptadecanoyl-Diacylglycerol kinase | 1,2-Dianteisoheptadecanoyl-sn-glycerol + ATP <=> 1,2-dianteisoheptadecanoyl-sn-glycerol 3-phosphate + ADP | cytosol | 2.7.1.107 | peg_3764 | -
anteisoheptadecanoyl-glycerol-3-phosphate O-acyltransferase | fa12coa + Glycerol-3-phosphate => CoA + 1-anteisoheptadecanoyl-sn-glycerol 3-phosphate | cytosol | 2.3.1.15 | peg_187 and peg_5122 | -
13-methyl-tetra-decanoyl-ACP:[acyl-carrier-protein] transferase | 13-methyl-tetra-decanoyl-ACP + CoA <=> fa3coa + ACP | cytosol | 2.3.1.0 | peg_5125 | -
isopentadecanoyl-1-acylglycerol-3-phosphate O-acyltransferase | fa3coa + 1-isopentadecanoyl-sn-glycerol 3-phosphate => 1,2-diisopentadecanoyl-sn-glycerol 3-phosphate + CoA | cytosol | 2.3.1.51 | peg_3320 or peg_3255 | -
isopentadecanoyl-phosphatidate cytidylyltransferase | 1,2-diisopentadecanoyl-sn-glycerol 3-phosphate + CTP <=> PPi + CDP-1,2-diisopentadecanoylglycerol | cytosol | 2.7.7.41 | peg_408 or peg_3321 | -
isopentadecanoyl-CDPdiacylglycerol-serine O-phosphatidyltransferase | L-Serine + CDP-1,2-diisopentadecanoylglycerol => H+ + CMP + Diisopentadecanoylphosphatidylserine | cytosol | 2.7.8.8 | peg_3756 | -
isopentadecanoyl-CDPdiacylglycerol:sn-glycerol-3-phosphate 3-phosphatidyltransferase | Glycerol-3-phosphate + CDP-1,2-diisopentadecanoylglycerol <=> CMP + Diisopentadecanoylphosphatidylglycerophosphate | cytosol | 2.7.8.5 | peg_2054 | -
isopentadecanoyl-Phosphatidylglycerophosphate phosphohydrolase | H2O + Diisopentadecanoylphosphatidylglycerophosphate => H+ + Diisopentadecanoylphosphatidylglycerol + Phosphate | cytosol | 3.1.3.27 | peg_1078 | -
isopentadecanoyl-Diacylglycerol kinase | 1,2-Diisopentadecanoyl-sn-glycerol + ATP <=> 1,2-diisopentadecanoyl-sn-glycerol 3-phosphate + ADP | cytosol | 2.7.1.107 | peg_3764 | -
isopentadecanoyl-glycerol-3-phosphate O-acyltransferase | fa3coa + Glycerol-3-phosphate => 1-isopentadecanoyl-sn-glycerol 3-phosphate + CoA | cytosol | 2.3.1.15 | peg_187 and peg_5122 | -
15-methyl-hexa-decanoyl-ACP:[acyl-carrier-protein] transferase | 15-methyl-hexa-decanoyl-ACP + CoA <=> ACP + fa11coa | cytosol | 2.3.1.0 | peg_5125 | -
isoheptadecanoyl-1-acylglycerol-3-phosphate O-acyltransferase | 1-isoheptadecanoyl-sn-glycerol 3-phosphate + fa11coa => CoA + 1,2-diisoheptadecanoyl-sn-glycerol 3-phosphate | cytosol | 2.3.1.51 | peg_3320 or peg_3255 | -
isoheptadecanoyl-phosphatidate cytidylyltransferase | CTP + 1,2-diisoheptadecanoyl-sn-glycerol 3-phosphate <=> PPi + CDP-1,2-diisoheptadecanoylglycerol | cytosol | 2.7.7.41 | peg_408 or peg_3321 | -
isoheptadecanoyl-CDPdiacylglycerol-serine O-phosphatidyltransferase | L-Serine + CDP-1,2-diisoheptadecanoylglycerol => H+ + Diisoheptadecanoylphosphatidylserine + CMP | cytosol | 2.7.8.8 | peg_3756 | -
isoheptadecanoyl-CDPdiacylglycerol:sn-glycerol-3-phosphate 3-phosphatidyltransferase | CDP-1,2-diisoheptadecanoylglycerol + Glycerol-3-phosphate <=> CMP + Diisoheptadecanoylphosphatidylglycerophosphate | cytosol | 2.7.8.5 | peg_2054 | -
isoheptadecanoyl-Phosphatidylglycerophosphate phosphohydrolase | H2O + Diisoheptadecanoylphosphatidylglycerophosphate => H+ + Phosphate + Diisoheptadecanoylphosphatidylglycerol | cytosol | 3.1.3.27 | peg_1078 | -
isoheptadecanoyl-Diacylglycerol kinase | ATP + 1,2-Diisoheptadecanoyl-sn-glycerol <=> ADP + 1,2-diisoheptadecanoyl-sn-glycerol 3-phosphate | cytosol | 2.7.1.107 | peg_3764 | -
isoheptadecanoyl-glycerol-3-phosphate O-acyltransferase | fa11coa + Glycerol-3-phosphate => 1-isoheptadecanoyl-sn-glycerol 3-phosphate + CoA | cytosol | 2.3.1.15 | peg_187 and peg_5122 | -
12-methyl-tridecanoyl-ACP:[acyl-carrier-protein] transferase | CoA + 12-methyl-tridecanoyl-ACP <=> ACP + fa1coa | cytosol | 2.3.1.0 | peg_5125 | -
isotetradecanoyl-1-acylglycerol-3-phosphate O-acyltransferase | 1-isotetradecanoyl-sn-glycerol 3-phosphate + fa1coa => CoA + 1,2-diisotetradecanoyl-sn-glycerol 3-phosphate | cytosol | 2.3.1.51 | peg_3320 or peg_3255 | -
isotetradecanoyl-phosphatidate cytidylyltransferase | CTP + 1,2-diisotetradecanoyl-sn-glycerol 3-phosphate <=> PPi + CDP-1,2-diisotetradecanoylglycerol | cytosol | 2.7.7.41 | peg_408 or peg_3321 | -
isotetradecanoyl-CDPdiacylglycerol-serine O-phosphatidyltransferase | L-Serine + CDP-1,2-diisotetradecanoylglycerol => H+ + Diisotetradecanoylphosphatidylserine + CMP | cytosol | 2.7.8.8 | peg_3756 | -
isotetradecanoyl-CDPdiacylglycerol:sn-glycerol-3-phosphate 3-phosphatidyltransferase | Glycerol-3-phosphate + CDP-1,2-diisotetradecanoylglycerol <=> Diisotetradecanoylphosphatidylglycerophosphate + CMP | cytosol | 2.7.8.5 | peg_2054 | -
isotetradecanoyl-Phosphatidylglycerophosphate phosphohydrolase | Diisotetradecanoylphosphatidylglycerophosphate + H2O => Diisotetradecanoylphosphatidylglycerol + H+ + Phosphate | cytosol | 3.1.3.27 | peg_1078 | -
isotetradecanoyl-Diacylglycerol kinase | 1,2-Diisotetradecanoyl-sn-glycerol + ATP <=> ADP + 1,2-diisotetradecanoyl-sn-glycerol 3-phosphate | cytosol | 2.7.1.107 | peg_3764 | -